Metabolic pathways - Colletotrichum lupini (part 2 of 9)
KEGG pathway clup01100
Organism: Colletotrichum lupini (Eukaryotes > Fungi > Ascomycetes > Sordariomycetes)
Projected from a reference pathway through KEGG orthologs, so not all of it need apply to this organism.
Only part of this genome's gene assignments is listed here.

Ubiquinone biosynthesis, eukaryotes, 4-hydroxybenzoate + polyprenyl-PP => ubiquinone (module M00128, complete in this genome):
(2) 4-Hydroxy-3-polyprenylbenzoate <=> 3,4-Dihydroxy-5-polyprenylbenzoate. 4-Hydroxy-3-polyprenylbenzoate + 2 Reduced [2Fe-2S] ferredoxin + Oxygen + 2 H+ <=> 3,4-Dihydroxy-5-polyprenylbenzoate + 2 Oxidized [2Fe-2S] ferredoxin + H2O (R08770, EC 1.14.15.45). Catalysed by 4-hydroxy-3-polyprenylbenzoate 5-hydroxylase / 2-methoxy-6-polyprenylphenol 4-hydroxylase: CLUP02_05253.
(3) 3,4-Dihydroxy-5-polyprenylbenzoate <=> 3-Methoxy-4-hydroxy-5-polyprenylbenzoate. 3,4-Dihydroxy-5-polyprenylbenzoate + S-Adenosyl-L-methionine <=> 3-Methoxy-4-hydroxy-5-polyprenylbenzoate + S-Adenosyl-L-homocysteine (R08771, EC 2.1.1.114). Catalysed by polyprenyldihydroxybenzoate methyltransferase / 3-demethylubiquinol 3-O-methyltransferase: CLUP02_00459.
(4) 3-Methoxy-4-hydroxy-5-polyprenylbenzoate <=> 2-Polyprenyl-6-methoxyphenol. Reaction R08772.
(5) 2-Polyprenyl-6-methoxyphenol <=> 2-Methoxy-6-all-trans-polyprenyl-1,4-benzoquinol. 2-Polyprenyl-6-methoxyphenol + 2 Reduced [2Fe-2S] ferredoxin + Oxygen + 2 H+ <=> 2-Methoxy-6-all-trans-polyprenyl-1,4-benzoquinol + 2 Oxidized [2Fe-2S] ferredoxin + H2O (R13426, EC 1.14.15.46). Catalysed by 4-hydroxy-3-polyprenylbenzoate 5-hydroxylase / 2-methoxy-6-polyprenylphenol 4-hydroxylase: CLUP02_05253.
(6) 2-Methoxy-6-all-trans-polyprenyl-1,4-benzoquinol <=> 5-Methoxy-2-methyl-3-(all-trans-polyprenyl)benzene-1,4-diol. S-Adenosyl-L-methionine + 2-Methoxy-6-all-trans-polyprenyl-1,4-benzoquinol <=> S-Adenosyl-L-homocysteine + 5-Methoxy-2-methyl-3-(all-trans-polyprenyl)benzene-1,4-diol (R09737, EC 2.1.1.201). Catalysed by 2-methoxy-6-polyprenyl-1,4-benzoquinol methylase: CLUP02_00291.
(7) 5-Methoxy-2-methyl-3-(all-trans-polyprenyl)benzene-1,4-diol => 2-Polyprenyl-3-methyl-6-methoxy-1,4-benzoquinone. Reaction R13456.
(8) 2-Polyprenyl-3-methyl-6-methoxy-1,4-benzoquinone <=> 2-Polyprenyl-3-methyl-5-hydroxy-6-methoxy-1,4-benzoquinone. Reaction R13408.
(9) 2-Polyprenyl-3-methyl-5-hydroxy-6-methoxy-1,4-benzoquinone <=> Ubiquinone. 2-Polyprenyl-3-methyl-5-hydroxy-6-methoxy-1,4-benzoquinone + S-Adenosyl-L-methionine <=> Ubiquinone + S-Adenosyl-L-homocysteine (R08781, EC 2.1.1.64). Catalysed by polyprenyldihydroxybenzoate methyltransferase / 3-demethylubiquinol 3-O-methyltransferase: CLUP02_00459.

C1-unit interconversion, eukaryotes (module M00141, complete in this genome):
(1) Tetrahydrofolate <=> 5,10-Methylenetetrahydrofolate. 5,10-Methylenetetrahydrofolate + Glycine + H2O <=> Tetrahydrofolate + L-Serine (R00945, EC 2.1.2.1). Catalysed by glycine hydroxymethyltransferase: CLUP02_06253, CLUP02_17429.
(2) 5,10-Methylenetetrahydrofolate <=> 5,10-Methenyltetrahydrofolate. 5,10-Methylenetetrahydrofolate + NADP+ <=> 5,10-Methenyltetrahydrofolate + NADPH (R01220, EC 1.5.1.5). Catalysed by methylenetetrahydrofolate dehydrogenase (NADP+) / methenyltetrahydrofolate cyclohydrolase / formyltetrahydrofolate synthetase: CLUP02_10219. Alternatively: 5,10-Methylenetetrahydrofolate + NAD+ <=> 5,10-Methenyltetrahydrofolate + NADH (R01218, EC 1.5.1.15). Catalysed by methylenetetrahydrofolate dehydrogenase (NAD+): CLUP02_12275.
(3) 5,10-Methenyltetrahydrofolate <=> 10-Formyltetrahydrofolate. 5,10-Methenyltetrahydrofolate + H2O <=> 10-Formyltetrahydrofolate + H+ (R01655, EC 3.5.4.9). Catalysed by methylenetetrahydrofolate dehydrogenase (NADP+) / methenyltetrahydrofolate cyclohydrolase / formyltetrahydrofolate synthetase: CLUP02_10219.
(4) 10-Formyltetrahydrofolate <=> Tetrahydrofolate. Tetrahydrofolate + Formate + ATP <=> ADP + Orthophosphate + 10-Formyltetrahydrofolate (R00943, EC 6.3.4.3). Catalysed by methylenetetrahydrofolate dehydrogenase (NADP+) / methenyltetrahydrofolate cyclohydrolase / formyltetrahydrofolate synthetase: CLUP02_10219.

Tyrosine degradation, tyrosine => homogentisate (module M00044, complete in this genome):
(1) L-Tyrosine <=> 3-(4-Hydroxyphenyl)pyruvate. L-Tyrosine + 2-Oxoglutarate <=> 3-(4-Hydroxyphenyl)pyruvate + L-Glutamate (R00734, EC 2.6.1.1, 2.6.1.5, 2.6.1.57, 2.6.1.9). Catalysed by histidinol-phosphate aminotransferase: CLUP02_17512; aromatic amino acid aminotransferase I / 2-aminoadipate transaminase: CLUP02_05332, CLUP02_15557; aspartate aminotransferase, cytoplasmic: CLUP02_02929, CLUP02_06484, CLUP02_15372; aspartate aminotransferase, mitochondrial: CLUP02_00629.
(2) 3-(4-Hydroxyphenyl)pyruvate <=> Homogentisate. 3-(4-Hydroxyphenyl)pyruvate + Oxygen <=> Homogentisate + CO2 (R02521, EC 1.13.11.27). Catalysed by 4-hydroxyphenylpyruvate dioxygenase: CLUP02_00889.
(3) Homogentisate <=> 4-Maleylacetoacetate. Homogentisate + Oxygen <=> 4-Maleylacetoacetate (R02519, EC 1.13.11.5). Catalysed by homogentisate 1,2-dioxygenase: CLUP02_04833, CLUP02_15116, CLUP02_16612, CLUP02_18155.
(4) 4-Maleylacetoacetate <=> 4-Fumarylacetoacetate (R03181, EC 5.2.1.2). Catalysed by maleylacetoacetate isomerase: CLUP02_06830.
(5) 4-Fumarylacetoacetate <=> Acetoacetate + Fumarate. Acetoacetate + Fumarate <=> 4-Fumarylacetoacetate + H2O (R01364, EC 3.7.1.2). Catalysed by fumarylacetoacetase: CLUP02_06831, CLUP02_18157.

Pentose phosphate pathway, non-oxidative phase, fructose-6P => ribose-5P (module M00007, complete in this genome):
(1) D-Fructose 6-phosphate + D-Glyceraldehyde 3-phosphate <=> D-Erythrose 4-phosphate + D-Xylulose 5-phosphate (R01067, EC 2.2.1.1). Catalysed by transketolase: CLUP02_11145.
(2) D-Erythrose 4-phosphate + D-Fructose 6-phosphate <=> Sedoheptulose 7-phosphate + D-Glyceraldehyde 3-phosphate. Sedoheptulose 7-phosphate + D-Glyceraldehyde 3-phosphate <=> D-Erythrose 4-phosphate + D-Fructose 6-phosphate (R08575, EC 2.2.1.2). Catalysed by transaldolase: CLUP02_09138, CLUP02_14519.
(3) Sedoheptulose 7-phosphate + D-Glyceraldehyde 3-phosphate <=> D-Ribose 5-phosphate + D-Xylulose 5-phosphate (R01641, EC 2.2.1.1). Catalysed by transketolase: CLUP02_11145.
(4) D-Xylulose 5-phosphate <=> D-Ribulose 5-phosphate. D-Ribulose 5-phosphate <=> D-Xylulose 5-phosphate (R01529, EC 5.1.3.1). Catalysed by ribulose-phosphate 3-epimerase: CLUP02_12457.
(5) D-Ribulose 5-phosphate <=> D-Ribose 5-phosphate. D-Ribose 5-phosphate <=> D-Ribulose 5-phosphate (R01056, EC 5.3.1.6). Catalysed by ribose 5-phosphate isomerase A: CLUP02_15319; ribose 5-phosphate isomerase B: CLUP02_12909, CLUP02_17619.

Biotin biosynthesis, pimeloyl-ACP/CoA => biotin (module M00123, complete in this genome):
(1) Pimeloyl-[acyl-carrier protein] <=> 8-Amino-7-oxononanoate. Pimeloyl-[acyl-carrier protein] + L-Alanine <=> 8-Amino-7-oxononanoate + Acyl-carrier protein + CO2 (R10124, EC 2.3.1.47). Catalysed by 8-amino-7-oxononanoate synthase: CLUP02_08486.
(2) New starting compound: Pimeloyl-CoA <=> 8-Amino-7-oxononanoate. Pimeloyl-CoA + L-Alanine <=> 8-Amino-7-oxononanoate + CoA + CO2 (R03210, EC 2.3.1.47). Catalysed by 8-amino-7-oxononanoate synthase: CLUP02_08486.
(3) 8-Amino-7-oxononanoate <=> 7,8-Diaminononanoate. S-Adenosyl-L-methionine + 8-Amino-7-oxononanoate <=> S-Adenosyl-4-methylthio-2-oxobutanoate + 7,8-Diaminononanoate (R03231, EC 2.6.1.62). Catalysed by bifunctional dethiobiotin synthetase / spermidine---8-amino-7-oxononanoate transaminase: CLUP02_08485.
(4) 7,8-Diaminononanoate <=> Dethiobiotin. ATP + 7,8-Diaminononanoate + CO2 <=> ADP + Orthophosphate + Dethiobiotin (R03182, EC 6.3.3.3). Catalysed by bifunctional dethiobiotin synthetase / spermidine---8-amino-7-oxononanoate transaminase: CLUP02_08485.
(5) Dethiobiotin <=> Biotin. Dethiobiotin + Sulfur donor + 2 S-Adenosyl-L-methionine + 2 e- + 2 H+ <=> Biotin + 2 L-Methionine + 2 5'-Deoxyadenosine (R01078, EC 2.8.1.6). Catalysed by biotin synthase: CLUP02_17047.

Sphingosine biosynthesis (module M00099, complete in this genome):
(1) Palmitoyl-CoA <=> 3-Dehydrosphinganine. Palmitoyl-CoA + L-Serine <=> 3-Dehydrosphinganine + CoA + CO2 (R01281, EC 2.3.1.50). Catalysed by serine palmitoyltransferase: CLUP02_02608, CLUP02_07279.
(2) 3-Dehydrosphinganine <=> Sphinganine. Sphinganine + NADP+ <=> 3-Dehydrosphinganine + NADPH + H+ (R02978, EC 1.1.1.102). Catalysed by 3-dehydrosphinganine reductase: CLUP02_03026.
(3) Sphinganine <=> Dihydroceramide. Acyl-CoA + Sphinganine <=> CoA + Dihydroceramide (R06517, EC 2.3.1.297). Catalysed by very-long-chain ceramide synthase: CLUP02_03206, CLUP02_09254, CLUP02_12741.
(4) Dihydroceramide <=> N-Acylsphingosine. Dihydroceramide + 2 Ferrocytochrome b5 + Oxygen + 2 H+ <=> N-Acylsphingosine + 2 Ferricytochrome b5 + 2 H2O (R06519, EC 1.14.19.17). Catalysed by sphingolipid 4-desaturase/C4-monooxygenase: CLUP02_11089.
(5) N-Acylsphingosine <=> Sphingosine. N-Acylsphingosine + H2O <=> Fatty acid + Sphingosine (R01494, EC 3.5.1.23). Catalysed by neutral ceramidase: CLUP02_00172, CLUP02_10563.

N-glycan precursor trimming (module M00073, complete in this genome):
(1) (Glc)3 (GlcNAc)2 (Man)9 (Asn)1 <=> (Glc)2 (GlcNAc)2 (Man)9 (Asn)1. H2O + G00009 <=> beta-D-Glucose + G00171 (R05979, EC 3.2.1.106). Catalysed by mannosyl-oligosaccharide glucosidase: CLUP02_07957.
(2) (Glc)2 (GlcNAc)2 (Man)9 (Asn)1 <=> (Glc)1 (GlcNAc)2 (Man)9 (Asn)1. H2O + G00171 <=> D-Glucose + G00010 (R05980, EC 3.2.1.207). Catalysed by mannosyl-oligosaccharide alpha-1,3-glucosidase: CLUP02_07480.
(3) (Glc)1 (GlcNAc)2 (Man)9 (Asn)1 <=> (GlcNAc)2 (Man)9 (Asn)1. H2O + G00010 <=> D-Glucose + G00011 (R05981, EC 3.2.1.207). Catalysed by mannosyl-oligosaccharide alpha-1,3-glucosidase: CLUP02_07480.
(4) (GlcNAc)2 (Man)9 (Asn)1 <=> (GlcNAc)2 (Man)8 (Asn)1. H2O + G00011 <=> D-Mannose + G10694 (R06722, EC 3.2.1.209). Catalysed by endoplasmic reticulum Man9GlcNAc2 1,2-alpha-mannosidase: CLUP02_06100, CLUP02_09057.
(5) (GlcNAc)2 (Man)8 (Asn)1 <=> (GlcNAc)2 (Man)5 (Asn)1. G10694 + 3 H2O <=> G00012 + 3 D-Mannose (R12479, EC 3.2.1.113). Catalysed by mannosyl-oligosaccharide alpha-1,2-mannosidase: CLUP02_06536, CLUP02_06761, CLUP02_07067, CLUP02_10547, CLUP02_13709, CLUP02_15603.

GABA (gamma-Aminobutyrate) shunt (module M00027, complete in this genome):
(1) L-Glutamate <=> 4-Aminobutanoate. L-Glutamate <=> 4-Aminobutanoate + CO2 (R00261, EC 4.1.1.15). Catalysed by glutamate decarboxylase: CLUP02_01898, CLUP02_08909.
(2) 4-Aminobutanoate <=> Succinate semialdehyde. 4-Aminobutanoate + 2-Oxoglutarate <=> Succinate semialdehyde + L-Glutamate (R01648, EC 2.6.1.19). Catalysed by 4-aminobutyrate aminotransferase / (S)-3-amino-2-methylpropionate transaminase: CLUP02_03648, CLUP02_10975.
(3) Succinate semialdehyde <=> Succinate. Succinate semialdehyde + NAD+ + H2O <=> Succinate + NADH + H+ (R00713, EC 1.2.1.16). Catalysed by succinate-semialdehyde dehydrogenase / glutarate-semialdehyde dehydrogenase: CLUP02_02157, CLUP02_04925, CLUP02_05056, CLUP02_13476. Alternatively: Succinate semialdehyde + NADP+ + H2O <=> Succinate + NADPH + H+ (R00714, EC 1.2.1.16, 1.2.1.79). Catalysed by succinate-semialdehyde dehydrogenase / glutarate-semialdehyde dehydrogenase: CLUP02_02157, CLUP02_04925, CLUP02_05056, CLUP02_13476.

Methionine degradation (module M00035, complete in this genome):
(1) L-Methionine <=> S-Adenosyl-L-methionine. Orthophosphate + Diphosphate + S-Adenosyl-L-methionine <=> ATP + L-Methionine + H2O (R00177, EC 2.5.1.6). Catalysed by S-adenosylmethionine synthetase: CLUP02_12282.
(2) S-Adenosyl-L-methionine <=> S-Adenosyl-L-homocysteine. S-Adenosyl-L-methionine + DNA cytosine <=> S-Adenosyl-L-homocysteine + 5-Methylcytosine in DNA (R04858, EC 2.1.1.37). Catalysed by DNA (cytosine-5)-methyltransferase 1: CLUP02_06261, CLUP02_08883.
(3) S-Adenosyl-L-homocysteine <=> L-Homocysteine. S-Adenosyl-L-homocysteine + H2O <=> Adenosine + L-Homocysteine (R00192, EC 3.13.2.1). Catalysed by adenosylhomocysteinase: CLUP02_05161.
(4) L-Serine + L-Homocysteine <=> L-Cystathionine. L-Serine + L-Homocysteine <=> L-Cystathionine + H2O (R01290, EC 4.2.1.22). Catalysed by cystathionine beta-synthase: CLUP02_04477.

Formaldehyde assimilation, xylulose monophosphate pathway (module M00344, complete in this genome):
(1) Formaldehyde <=> Glycerone. D-Xylulose 5-phosphate + Formaldehyde <=> D-Glyceraldehyde 3-phosphate + Glycerone (R01440, EC 2.2.1.3). Catalysed by dihydroxyacetone synthase: CLUP02_18273.
(2) Glycerone <=> Glycerone phosphate. ATP + Glycerone <=> ADP + Glycerone phosphate (R01011, EC 2.7.1.29). Catalysed by triose/dihydroxyacetone kinase / FAD-AMP lyase (cyclizing): CLUP02_07917, CLUP02_12908, CLUP02_16847, CLUP02_17623.
(3) Glycerone phosphate <=> D-Fructose 1,6-bisphosphate. Reaction R01068 (CLUP02_07287, CLUP02_14126, CLUP02_14331, CLUP02_16586, CLUP02_17620), as in step 4 of module M00001.
(4) D-Fructose 1,6-bisphosphate <=> D-Fructose 6-phosphate. Reaction R00762 (CLUP02_16504), as in step 8 of module M00003.

Assimilatory sulfate reduction, sulfate => H2S (module M00176, complete in this genome):
(1) Sulfate <=> Adenylyl sulfate. ATP + Sulfate <=> Diphosphate + Adenylyl sulfate (R00529, EC 2.7.7.4). Catalysed by sulfate adenylyltransferase: CLUP02_14814.
(2) Adenylyl sulfate <=> 3'-Phosphoadenylyl sulfate. ATP + Adenylyl sulfate <=> ADP + 3'-Phosphoadenylyl sulfate (R00509, EC 2.7.1.25). Catalysed by adenylylsulfate kinase: CLUP02_06178.
(3) 3'-Phosphoadenylyl sulfate <=> Sulfite. Thioredoxin + 3'-Phosphoadenylyl sulfate <=> Thioredoxin disulfide + Sulfite + Adenosine 3',5'-bisphosphate (R02021, EC 1.8.4.8). Catalysed by phosphoadenosine phosphosulfate reductase: CLUP02_09028.
(4) Sulfite <=> Hydrogen sulfide. Hydrogen sulfide + 3 NADP+ + 3 H2O <=> Sulfite + 3 NADPH + 3 H+ (R00858, EC 1.8.1.2). Catalysed by sulfite reductase (NADPH) flavoprotein alpha-component: CLUP02_00375; sulfite reductase (NADPH) hemoprotein beta-component: CLUP02_15492.

Glycine cleavage system (module M00621, complete in this genome):
(1) Glycine + Lipoylprotein <=> [Protein]-S8-aminomethyldihydrolipoyllysine + CO2 (R03425, EC 1.4.4.2). Catalysed by glycine cleavage system P protein (glycine dehydrogenase): CLUP02_09265.
(2) [Protein]-S8-aminomethyldihydrolipoyllysine + Tetrahydrofolate <=> Dihydrolipoylprotein + 5,10-Methylenetetrahydrofolate + Ammonia (R04125, EC 2.1.2.10). Catalysed by glycine cleavage system T protein (aminomethyltransferase): CLUP02_12451.
(3) Dihydrolipoylprotein <=> Lipoylprotein. Dihydrolipoylprotein + NAD+ <=> Lipoylprotein + NADH + H+ (R03815, EC 1.8.1.4). Catalysed by dihydrolipoyl dehydrogenase: CLUP02_06189.
(4) From the substrate of step 2: Glycine + Tetrahydrofolate <=> Ammonia + 5,10-Methylenetetrahydrofolate. Glycine + Tetrahydrofolate + NAD+ <=> 5,10-Methylenetetrahydrofolate + Ammonia + CO2 + NADH + H+ (R01221, EC 1.4.1.27). Catalysed by glycine cleavage system P protein (glycine dehydrogenase): CLUP02_09265; dihydrolipoyl dehydrogenase: CLUP02_06189; glycine cleavage system T protein (aminomethyltransferase): CLUP02_12451; glycine cleavage system H protein: CLUP02_07797.

Galacturonate degradation, fungi, galacturonate => glycerol (module M00630, complete in this genome):
(1) D-Galacturonate <=> L-Galactonate. L-Galactonate + NADP+ <=> D-Galacturonate + NADPH + H+ (R07676, EC 1.1.1.365). Catalysed by D-galacturonate reductase: CLUP02_14820.
(2) L-Galactonate <=> 2-Dehydro-3-deoxy-L-galactonate. L-Galactonate <=> 2-Dehydro-3-deoxy-L-galactonate + H2O (R10532, EC 4.2.1.146). Catalysed by L-galactonate dehydratase: CLUP02_16470.
(3) 2-Dehydro-3-deoxy-L-galactonate <=> L-Glyceraldehyde. 2-Dehydro-3-deoxy-L-galactonate <=> Pyruvate + L-Glyceraldehyde (R10550, EC 4.1.2.54). Catalysed by L-threo-3-deoxy-hexylosonate aldolase: CLUP02_08125.
(4) L-Glyceraldehyde <=> Glycerol. L-Glyceraldehyde + NADPH + H+ <=> Glycerol + NADP+ (R10563, EC 1.1.1.372). Catalysed by L-glyceraldehyde reductase: CLUP02_15606.

Galactose degradation, Leloir pathway, galactose => alpha-D-glucose-1P (module M00632, complete in this genome):
(1) D-Galactose <=> alpha-D-Galactose (R10619, EC 5.1.3.3). Catalysed by aldose 1-epimerase: CLUP02_06513.
(2) alpha-D-Galactose <=> alpha-D-Galactose 1-phosphate. ATP + alpha-D-Galactose <=> ADP + alpha-D-Galactose 1-phosphate (R01092, EC 2.7.1.6). Catalysed by galactokinase: CLUP02_12054.
(3) alpha-D-Galactose 1-phosphate + UDP-glucose <=> UDP-alpha-D-galactose + D-Glucose 1-phosphate. UDP-glucose + alpha-D-Galactose 1-phosphate <=> D-Glucose 1-phosphate + UDP-alpha-D-galactose (R00955, EC 2.7.7.12). Catalysed by UDPglucose--hexose-1-phosphate uridylyltransferase: CLUP02_17805.
(4) UDP-alpha-D-galactose <=> UDP-glucose. UDP-glucose <=> UDP-alpha-D-galactose (R00291, EC 5.1.3.2). Catalysed by UDP-glucose 4-epimerase: CLUP02_17927.

Assimilatory nitrate reduction, nitrate => ammonia (module M00531, complete in this genome):
(1) Nitrate <=> Nitrite. Nitrite + NAD+ + H2O <=> Nitrate + NADH + H+ (R00794, EC 1.7.1.1, 1.7.1.2). Catalysed by nitrate reductase (NAD(P)H): CLUP02_14889. Alternatively: Nitrite + NADP+ + H2O <=> Nitrate + NADPH + H+ (R00796, EC 1.7.1.2, 1.7.1.3). Catalysed by nitrate reductase (NAD(P)H): CLUP02_14889.
(2) Nitrite <=> Ammonia. Ammonia + 3 NAD+ + 2 H2O <=> Nitrite + 3 NADH + 3 H+ (R00787, EC 1.7.1.4). Catalysed by nitrite reductase (NAD(P)H): CLUP02_00460. Alternatively: Ammonia + 3 NADP+ + 2 H2O <=> Nitrite + 3 NADPH + 3 H+ (R00789, EC 1.7.1.4). Catalysed by nitrite reductase (NAD(P)H): CLUP02_00460.

Leucine biosynthesis, 2-oxoisovalerate => 2-oxoisocaproate (module M00432, complete in this genome):
(1) 3-Methyl-2-oxobutanoic acid + Acetyl-CoA <=> alpha-Isopropylmalate. alpha-Isopropylmalate + CoA <=> Acetyl-CoA + 3-Methyl-2-oxobutanoic acid + H2O (R01213, EC 2.3.3.13). Catalysed by 2-isopropylmalate synthase: CLUP02_02307, CLUP02_09036.
(2) alpha-Isopropylmalate => (2R,3S)-3-Isopropylmalate. alpha-Isopropylmalate <=> 2-Isopropylmaleate + H2O (R03968, EC 4.2.1.33). Catalysed by 3-isopropylmalate dehydratase: CLUP02_17581. Then: (2R,3S)-3-Isopropylmalate <=> 2-Isopropylmaleate + H2O (R04001, EC 4.2.1.33). Catalysed by 3-isopropylmalate dehydratase: CLUP02_17581.
(3) (2R,3S)-3-Isopropylmalate <=> 4-Methyl-2-oxopentanoate. (2R,3S)-3-Isopropylmalate + NAD+ <=> (2S)-2-Isopropyl-3-oxosuccinate + NADH + H+ (R04426, EC 1.1.1.85). Catalysed by 3-isopropylmalate dehydrogenase: CLUP02_02299, CLUP02_06950. Then: 4-Methyl-2-oxopentanoate + CO2 <=> (2S)-2-Isopropyl-3-oxosuccinate (R01652). Non-enzymatic.

Fatty acid biosynthesis, initiation (module M00082, complete in this genome):
(1) Acetyl-CoA <=> Malonyl-CoA. ATP + Acetyl-CoA + HCO3- <=> ADP + Orthophosphate + Malonyl-CoA (R00742, EC 6.4.1.2). Catalysed by acetyl-CoA carboxylase / biotin carboxylase 1: CLUP02_04497.
(2) Malonyl-CoA <=> Malonyl-[acyl-carrier protein]. Malonyl-CoA + Acyl-carrier protein <=> CoA + Malonyl-[acyl-carrier protein] (R01626, EC 2.3.1.39, 2.3.1.86). Catalysed by [acyl-carrier-protein] S-malonyltransferase: CLUP02_10251; fatty acid synthase subunit beta, fungi type: CLUP02_17680.
(3) From the substrate of step 1: Acetyl-CoA <=> Acetyl-[acyl-carrier protein]. Acetyl-CoA + Acyl-carrier protein <=> CoA + Acetyl-[acyl-carrier protein] (R01624, EC 2.3.1.86). Catalysed by fatty acid synthase subunit beta, fungi type: CLUP02_17680.
(4) Acetyl-[acyl-carrier protein] + Malonyl-[acyl-carrier protein] <=> Acetoacetyl-[acp]. Reaction R04355 (CLUP02_17683), as in step 1 of module M00083.

Triacylglycerol biosynthesis (module M00089, complete in this genome):
(1) sn-Glycerol 3-phosphate <=> 1-Acyl-sn-glycerol 3-phosphate. sn-Glycerol 3-phosphate + Acyl-CoA <=> 1-Acyl-sn-glycerol 3-phosphate + CoA (R00851, EC 2.3.1.15). Catalysed by glycerol-3-phosphate O-acyltransferase / dihydroxyacetone phosphate acyltransferase: CLUP02_00255.
(2) 1-Acyl-sn-glycerol 3-phosphate <=> Phosphatidate. Phosphatidate + CoA <=> 1-Acyl-sn-glycerol 3-phosphate + Acyl-CoA (R02241, EC 2.3.1.51). Catalysed by lysophosphatidate acyltransferase: CLUP02_04181; lysophospholipid acyltransferase: CLUP02_03528; TAG lipase / steryl ester hydrolase / phospholipase A2 / LPA acyltransferase: CLUP02_14414; 1-acylglycerol-3-phosphate O-acyltransferase: CLUP02_09859.
(3) Phosphatidate <=> 1,2-Diacyl-sn-glycerol. Phosphatidate + H2O <=> 1,2-Diacyl-sn-glycerol + Orthophosphate (R02239, EC 3.1.3.4). Catalysed by phosphatidate phosphatase LPIN: CLUP02_13700.
(4) 1,2-Diacyl-sn-glycerol <=> Triacylglycerol. Triacylglycerol + CoA <=> 1,2-Diacyl-sn-glycerol + Acyl-CoA (R02251, EC 2.3.1.20). Catalysed by diacylglycerol O-acyltransferase 1: CLUP02_03746.

UDP-GlcNAc biosynthesis, eukaryotes, Fru-6P => UDP-GlcNAc (module M00892, complete in this genome):
(1) D-Fructose 6-phosphate <=> D-Glucosamine 6-phosphate. L-Glutamine + D-Fructose 6-phosphate <=> L-Glutamate + D-Glucosamine 6-phosphate (R00768, EC 2.6.1.16). Catalysed by glutamine---fructose-6-phosphate transaminase (isomerizing): CLUP02_05518.
(2) D-Glucosamine 6-phosphate <=> N-Acetyl-D-glucosamine 6-phosphate. Acetyl-CoA + D-Glucosamine 6-phosphate <=> CoA + N-Acetyl-D-glucosamine 6-phosphate (R02058, EC 2.3.1.4). Catalysed by glucosamine-phosphate N-acetyltransferase: CLUP02_14825.
(3) N-Acetyl-D-glucosamine 6-phosphate <=> N-Acetyl-alpha-D-glucosamine 1-phosphate (R08193, EC 5.4.2.3). Catalysed by phosphoacetylglucosamine mutase: CLUP02_12402.
(4) N-Acetyl-alpha-D-glucosamine 1-phosphate <=> UDP-N-acetyl-alpha-D-glucosamine. UTP + N-Acetyl-alpha-D-glucosamine 1-phosphate <=> Diphosphate + UDP-N-acetyl-alpha-D-glucosamine (R00416, EC 2.7.7.23). Catalysed by UDP-N-acetylglucosamine/UDP-N-acetylgalactosamine diphosphorylase: CLUP02_13701.

Neurosporaxanthin biosynthesis, fungi, lycopene => neurosporaxanthin (module M01042, complete in this genome):
(1) Lycopene <=> 3,4-Dehydrolycopene. Lycopene + Reduced acceptor + Oxygen <=> 3,4-Dehydrolycopene + Acceptor + H2O (R07518, EC 1.3.99.30). Catalysed by phytoene desaturase (3,4-didehydrolycopene-forming): CLUP02_08750.
(2) 3,4-Dehydrolycopene <=> Torulene (R10508, EC 5.5.1.19). Catalysed by 15-cis-phytoene synthase / lycopene beta-cyclase: CLUP02_08751.
(3) Torulene <=> 4'-Apo-beta,psi-caroten-4'-al. Torulene + Oxygen <=> 4'-Apo-beta,psi-caroten-4'-al + 3-Methyl-2-butenal (R09782, EC 1.13.11.59). Catalysed by torulene dioxygenase: CLUP02_17262.
(4) 4'-Apo-beta,psi-caroten-4'-al <=> Neurosporaxanthin. 4'-Apo-beta,psi-caroten-4'-al + NAD+ + H2O <=> Neurosporaxanthin + NADH + H+ (R09783, EC 1.2.1.82). Catalysed by beta-apo-4'-carotenal oxygenase: CLUP02_09323, CLUP02_10229.

Serine biosynthesis, glycerate-3P => serine (module M00020, complete in this genome):
(1) 3-Phospho-D-glycerate <=> 3-Phosphonooxypyruvate. 3-Phospho-D-glycerate + NAD+ <=> 3-Phosphonooxypyruvate + NADH + H+ (R01513, EC 1.1.1.95). Catalysed by D-3-phosphoglycerate dehydrogenase / 2-oxoglutarate reductase: CLUP02_00330, CLUP02_08393.
(2) 3-Phosphonooxypyruvate <=> O-Phospho-L-serine. O-Phospho-L-serine + 2-Oxoglutarate <=> 3-Phosphonooxypyruvate + L-Glutamate (R04173, EC 2.6.1.52). Catalysed by phosphoserine aminotransferase: CLUP02_07970.
(3) O-Phospho-L-serine <=> L-Serine. O-Phospho-L-serine + H2O <=> L-Serine + Orthophosphate (R00582, EC 3.1.3.3). Catalysed by phosphoserine phosphatase: CLUP02_09026.

Phenylalanine biosynthesis, chorismate => phenylpyruvate => phenylalanine (module M00024, complete in this genome):
(1) Chorismate <=> Prephenate (R01715, EC 5.4.99.5). Catalysed by chorismate mutase: CLUP02_17609.
(2) Prephenate <=> Phenylpyruvate. Prephenate <=> Phenylpyruvate + H2O + CO2 (R01373, EC 4.2.1.51, 4.2.1.91). Catalysed by cyclohexadienyl dehydratase: CLUP02_13230; prephenate dehydratase: CLUP02_03124.
(3) Phenylpyruvate <=> L-Phenylalanine. L-Phenylalanine + 2-Oxoglutarate <=> Phenylpyruvate + L-Glutamate (R00694, EC 2.6.1.1, 2.6.1.5, 2.6.1.57, 2.6.1.9). Catalysed by histidinol-phosphate aminotransferase: CLUP02_17512; aromatic amino acid aminotransferase I / 2-aminoadipate transaminase: CLUP02_05332, CLUP02_15557; aspartate aminotransferase, cytoplasmic: CLUP02_02929, CLUP02_06484, CLUP02_15372; aspartate aminotransferase, mitochondrial: CLUP02_00629.

Proline biosynthesis, glutamate => proline (module M00015, complete in this genome):
(1) L-Glutamate <=> L-Glutamyl 5-phosphate. ATP + L-Glutamate <=> ADP + L-Glutamyl 5-phosphate (R00239, EC 2.7.2.11). Catalysed by glutamate 5-kinase: CLUP02_03822.
(2) L-Glutamyl 5-phosphate <=> L-Glutamate 5-semialdehyde. L-Glutamate 5-semialdehyde + Orthophosphate + NADP+ <=> L-Glutamyl 5-phosphate + NADPH + H+ (R03313, EC 1.2.1.41). Catalysed by glutamate-5-semialdehyde dehydrogenase: CLUP02_10628.
(3) L-Glutamate 5-semialdehyde <=> (S)-1-Pyrroline-5-carboxylate. L-Glutamate 5-semialdehyde <=> (S)-1-Pyrroline-5-carboxylate + H2O (R03314). Non-enzymatic.
(4) (S)-1-Pyrroline-5-carboxylate <=> L-Proline. L-Proline + NADP+ <=> (S)-1-Pyrroline-5-carboxylate + NADPH + H+ (R01251, EC 1.5.1.2). Catalysed by pyrroline-5-carboxylate reductase: CLUP02_03615, CLUP02_07445.

Acylglycerol degradation (module M00098, complete in this genome):
(1) Triacylglycerol <=> 1,2-Diacyl-sn-glycerol. Triacylglycerol + H2O <=> 1,2-Diacyl-sn-glycerol + Fatty acid (R02250, EC 3.1.1.3). Catalysed by triacylglycerol lipase: CLUP02_10212; TAG lipase / steryl ester hydrolase / phospholipase A2 / LPA acyltransferase: CLUP02_14414; lipase ATG15: CLUP02_04001.
(2) 1,2-Diacyl-sn-glycerol <=> 1-Acylglycerol. 1,2-Diacyl-sn-glycerol + H2O <=> 1-Acylglycerol + Fatty acid (R02687, EC 3.1.1.3). Catalysed by triacylglycerol lipase: CLUP02_10212; TAG lipase / steryl ester hydrolase / phospholipase A2 / LPA acyltransferase: CLUP02_14414; lipase ATG15: CLUP02_04001.
(3) 1-Acylglycerol <=> Glycerol. 1-Acylglycerol + H2O <=> Glycerol + Fatty acid (R01351, EC 3.1.1.23). Catalysed by acylglycerol lipase: CLUP02_10070.

Pectin degradation (module M00081, complete in this genome):
(1) Pectin <=> Pectate. Pectin + n H2O <=> n Methanol + Pectate (R02362, EC 3.1.1.11). Catalysed by pectinesterase: CLUP02_11007, CLUP02_12007.
(2) Pectate <=> Digalacturonate. Pectate + H2O <=> Digalacturonate + Pectate (R02360, EC 3.2.1.15). Catalysed by polygalacturonase: CLUP02_01688, CLUP02_02486, CLUP02_09725, CLUP02_11191.
(3) Digalacturonate <=> D-Galacturonate. Digalacturonate + H2O <=> 2 D-Galacturonate (R07413, EC 3.2.1.67). Catalysed by galacturan 1,4-alpha-galacturonidase: CLUP02_04586, CLUP02_08886, CLUP02_15900, CLUP02_18283.

Phosphatidylethanolamine (PE) biosynthesis, ethanolamine => PE (module M00092, complete in this genome):
(1) Ethanolamine <=> Ethanolamine phosphate. ATP + Ethanolamine <=> ADP + Ethanolamine phosphate (R01468, EC 2.7.1.82). Catalysed by ethanolamine kinase: CLUP02_12500.
(2) Ethanolamine phosphate <=> CDP-ethanolamine. CTP + Ethanolamine phosphate <=> Diphosphate + CDP-ethanolamine (R02038, EC 2.7.7.14). Catalysed by ethanolamine-phosphate cytidylyltransferase: CLUP02_11336.
(3) CDP-ethanolamine <=> Phosphatidylethanolamine. CDP-ethanolamine + 1,2-Diacyl-sn-glycerol <=> CMP + Phosphatidylethanolamine (R02057, EC 2.7.8.1). Catalysed by ethanolaminephosphotransferase: CLUP02_08799, CLUP02_13840.

Phosphatidylethanolamine (PE) biosynthesis, PA => PS => PE (module M00093, complete in this genome):
(1) Phosphatidate <=> CDP-diacylglycerol. CTP + Phosphatidate <=> Diphosphate + CDP-diacylglycerol (R01799, EC 2.7.7.41). Catalysed by phosphatidate cytidylyltransferase: CLUP02_15905.
(2) CDP-diacylglycerol <=> Phosphatidylserine. CDP-diacylglycerol + L-Serine <=> CMP + Phosphatidylserine (R01800, EC 2.7.8.8). Catalysed by CDP-diacylglycerol---serine O-phosphatidyltransferase: CLUP02_06205.
(3) Phosphatidylserine <=> Phosphatidylethanolamine. Phosphatidylserine <=> Phosphatidylethanolamine + CO2 (R02055, EC 4.1.1.65). Catalysed by phosphatidylserine decarboxylase: CLUP02_03104, CLUP02_10005, CLUP02_10193, CLUP02_13162, CLUP02_15000.

Ergothioneine biosynthesis, fungi, histidine => ergothioneine (module M01061, complete in this genome):
(1) L-Histidine <=> Hercynine. L-Histidine + 3 S-Adenosyl-L-methionine + H+ <=> Hercynine + 3 S-Adenosyl-L-homocysteine (R01169, EC 2.1.1.44). Catalysed by L-histidine Nalpha-methyltransferase / hercynylcysteine S-oxide synthase: CLUP02_15291.
(2) Hercynine <=> S-(Hercyn-2-yl)-L-cysteine S-oxide. Hercynine + L-Cysteine + Oxygen <=> S-(Hercyn-2-yl)-L-cysteine S-oxide + H2O (R11014, EC 1.21.3.10). Catalysed by L-histidine Nalpha-methyltransferase / hercynylcysteine S-oxide synthase: CLUP02_15291.
(3) S-(Hercyn-2-yl)-L-cysteine S-oxide <=> Ergothioneine. S-(Hercyn-2-yl)-L-cysteine S-oxide + Reduced acceptor <=> Ergothioneine + Pyruvate + Ammonia + Acceptor (R11023, EC 4.4.1.36). Catalysed by hercynylcysteine S-oxide lyase: CLUP02_09093, CLUP02_15864.

GDP-Man biosynthesis, Man => GDP-Man (module M01015, complete in this genome):
(1) D-Mannose <=> D-Mannose 6-phosphate. ATP + D-Mannose <=> ADP + D-Mannose 6-phosphate (R01326, EC 2.7.1.1). Catalysed by hexokinase: CLUP02_00274, CLUP02_05714, CLUP02_07321, CLUP02_09199.
(2) D-Mannose 6-phosphate <=> D-Mannose 1-phosphate (R01818, EC 5.4.2.8). Catalysed by phosphomannomutase: CLUP02_05720.
(3) D-Mannose 1-phosphate <=> GDP-mannose. GTP + D-Mannose 1-phosphate <=> Diphosphate + GDP-mannose (R00885, EC 2.7.7.13). Catalysed by mannose-1-phosphate guanylyltransferase: CLUP02_00222, CLUP02_11356.

Polyamine biosynthesis, arginine => ornithine => putrescine (module M00134, complete in this genome):
(1) L-Arginine <=> L-Ornithine. L-Arginine + H2O <=> L-Ornithine + Urea (R00551, EC 3.5.3.1). Catalysed by arginase: CLUP02_13027, CLUP02_15986.
(2) L-Ornithine <=> Putrescine. L-Ornithine <=> Putrescine + CO2 (R00670, EC 4.1.1.17). Catalysed by ornithine decarboxylase: CLUP02_07735.

Glutathione biosynthesis, glutamate => glutathione (module M00118, complete in this genome):
(1) L-Glutamate <=> gamma-L-Glutamyl-L-cysteine. ATP + L-Glutamate + L-Cysteine <=> ADP + Orthophosphate + gamma-L-Glutamyl-L-cysteine (R00894, EC 6.3.2.2). Catalysed by glutamate---cysteine ligase catalytic subunit: CLUP02_10460; glutamate---cysteine ligase regulatory subunit: CLUP02_10255.
(2) gamma-L-Glutamyl-L-cysteine <=> Glutathione. ATP + gamma-L-Glutamyl-L-cysteine + Glycine <=> ADP + Orthophosphate + Glutathione (R00497, EC 6.3.2.3). Catalysed by glutathione synthase: CLUP02_03605.

Glycogen degradation, glycogen => glucose-6P (module M00855, complete in this genome):
(1) Starch <=> D-Glucose 1-phosphate. Starch + Orthophosphate <=> Amylose + D-Glucose 1-phosphate (R02111, EC 2.4.1.1). Catalysed by glycogen phosphorylase: CLUP02_14973; glycogen debranching enzyme: CLUP02_11741.
(2) D-Glucose 1-phosphate <=> D-Glucose 6-phosphate (R08639, EC 5.4.2.2). Catalysed by phosphoglucomutase: CLUP02_12194.

Lipoic acid biosynthesis, eukaryotes, octanoyl-ACP => dihydrolipoyl-H (module M00882, complete in this genome):
(1) Octanoyl-[acp] <=> [Glycine cleavage system H]-N6-octanoyl-L-lysine. Octanoyl-[acp] + Glycine cleavage system H <=> [Glycine cleavage system H]-N6-octanoyl-L-lysine + Acyl-carrier protein (R12428, EC 2.3.1.181). Catalysed by lipoyl(octanoyl) transferase 2: CLUP02_09387.
(2) [Glycine cleavage system H]-N6-octanoyl-L-lysine <=> Dihydrolipoylprotein. [Glycine cleavage system H]-N6-octanoyl-L-lysine + [Fe-S] cluster scaffold protein carrying a [4Fe-4S]2+ cluster + 2 S-Adenosyl-L-methionine + 2 Reduced [2Fe-2S] ferredoxin + 8 H+ <=> Dihydrolipoylprotein + [Fe-S] cluster scaffold protein + 2 Hydrogen sulfide + 4 Fe2+ + 2 L-Methionine + 2 5'-Deoxyadenosine + 2 Oxidized [2Fe-2S] ferredoxin (R12424, EC 2.8.1.8). Catalysed by lipoyl synthase: CLUP02_09307.

beta-Oxidation (module M00087, partly present):
(1) Palmitoyl-CoA <=> trans-Hexadec-2-enoyl-CoA. Palmitoyl-CoA + FAD <=> trans-Hexadec-2-enoyl-CoA + FADH2 (R01279, EC 1.3.3.6, 1.3.8.7). Catalysed by acyl-CoA oxidase: CLUP02_11757; acyl-CoA dehydrogenase: CLUP02_14398.
(2) trans-Hexadec-2-enoyl-CoA <=> (S)-3-Hydroxyhexadecanoyl-CoA. (S)-3-Hydroxyhexadecanoyl-CoA <=> trans-Hexadec-2-enoyl-CoA + H2O (R04738, EC 4.2.1.17). Catalysed by enoyl-CoA hydratase: CLUP02_02940.
(3) (S)-3-Hydroxyhexadecanoyl-CoA <=> 3-Oxopalmitoyl-CoA. Reaction R04737.
(4) 3-Oxopalmitoyl-CoA <=> Tetradecanoyl-CoA + Acetyl-CoA. Tetradecanoyl-CoA + Acetyl-CoA <=> CoA + 3-Oxopalmitoyl-CoA (R03991, EC 2.3.1.16). Catalysed by acetyl-CoA acyltransferase 1: CLUP02_15894, CLUP02_16388, CLUP02_17122.
(5) Tetradecanoyl-CoA <=> trans-Tetradec-2-enoyl-CoA. Tetradecanoyl-CoA + FAD <=> trans-Tetradec-2-enoyl-CoA + FADH2 (R03990, EC 1.3.3.6, 1.3.8.7). Catalysed by acyl-CoA oxidase: CLUP02_11757; acyl-CoA dehydrogenase: CLUP02_14398.
(6) trans-Tetradec-2-enoyl-CoA <=> (S)-3-Hydroxytetradecanoyl-CoA. (S)-3-Hydroxytetradecanoyl-CoA <=> trans-Tetradec-2-enoyl-CoA + H2O (R04740, EC 4.2.1.17). Catalysed by enoyl-CoA hydratase: CLUP02_02940.
